Starch and sucrose metabolism in an organism or community that the file does not name
Subsystem of PC9.15_draft (dr-richard-barker/Myco_tissue_RNAseq), a genome-scale metabolic model of an organism or community that the file does not name. It holds 33 reactions and 73 genes.
The model file names no subsystems; reactions are grouped by the subsystem or pathway that their identifiers have in BiGG, VMH, KEGG or MetaCyc, so a group may be only a fragment of its pathway.

- 6-Phosphosucrose + H2O <-> D-glucose-6-phosphate + D-Fructose in the cytosol. Sucrose 6-phosphate fructohydrolase (EC 3.2.1.26), encoded by KAJ8701505.1.
- Amylotriose + H2O <-> D-Glucose + Maltose in the cytosol. Maltodextrin glucosidase (maltotriose) (EC 2.4.1.8, 3.2.1.20), encoded by KAJ8699131.1 or KAJ8703301.1.
- Maltose + H2O <-> 2 D-Glucose in the cytosol. maltose glucohydrolase (EC 3.2.1.20), encoded by KAJ8699131.1 or KAJ8703301.1.
- H2O + CELB <-> 2 D-Glucose in the cytosol. cellobiose glucohydrolase (EC 3.2.1.21, 3.2.1.74), encoded by KAJ8688778.1 or KAJ8690707.1 or KAJ8690708.1 or KAJ8690892.1 or KAJ8693335.1 or KAJ8693472.1 or KAJ8697292.1 or KAJ8697509.1 or KAJ8698579.1 or KAJ8698580.1 or KAJ8699058.1 or KAJ8699131.1 or KAJ8699666.1 or KAJ8701148.1 or KAJ8701149.1 or KAJ8702868.1 or KAJ8703539.1.
- Maltose + Amylotriose <-> Maltotetraose + D-Glucose in the cytosol. Amylomaltase (maltotriose) (EC 2.4.1.25, 2.4.1.8, 3.2.1.20), encoded by KAJ8694795.1 or KAJ8699131.1 or KAJ8703301.1.
- Maltose + Maltotetraose <-> Maltopentaose + D-Glucose in the cytosol. Amylomaltase (maltotetraose) (EC 2.4.1.25, 2.4.1.8, 3.2.1.20), encoded by KAJ8694795.1 or KAJ8699131.1 or KAJ8703301.1.
- Maltose + Maltopentaose <-> Maltohexaose + D-Glucose in the cytosol. Amylomaltase (maltopentaose) (EC 2.4.1.25, 2.4.1.8, 3.2.1.20), encoded by KAJ8694795.1 or KAJ8699131.1 or KAJ8703301.1.
- D-Glucose + Amylose -> Maltose in the cytosol. 1,4-alpha-D-Glucan:1,4-alpha-D-glucan 4-alpha-D-glycosyltransferase (EC 2.4.1.25), encoded by KAJ8694795.1.
- H2O + Maltose <-> 2 ALPHA-D-GLUCOSE in the cytosol. maltose glucohydrolase (EC 3.2.1.20), encoded by KAJ8699131.1 or KAJ8703301.1.
- alpha-Maltose + H2O <-> 2 ALPHA-D-GLUCOSE in the cytosol. maltose glucohydrolase (EC 3.2.1.20), encoded by KAJ8699131.1 or KAJ8703301.1.
- alpha-Cellobiose + H2O <-> 2 ALPHA-D-GLUCOSE in the cytosol. cellobiose glucohydrolase (EC 3.2.1.21), encoded by KAJ8688778.1 or KAJ8690707.1 or KAJ8690708.1 or KAJ8690892.1 or KAJ8693335.1 or KAJ8693472.1 or KAJ8697292.1 or KAJ8697509.1 or KAJ8698579.1 or KAJ8698580.1 or KAJ8699058.1 or KAJ8699131.1 or KAJ8699666.1 or KAJ8701148.1 or KAJ8701149.1 or KAJ8702868.1 or KAJ8703539.1.
- H2O + Sucrose <-> FRUCTOSE + ALPHA-D-GLUCOSE in the cytosol. sucrose alpha-glucohydrolase (EC 3.2.1.20, 3.2.1.26, 3.2.1.48), encoded by KAJ8699131.1 or KAJ8701505.1 or KAJ8703301.1.
- Amylose + ALPHA-D-GLUCOSE -> alpha-Maltose in the cytosol. 1,4-alpha-D-Glucan:1,4-alpha-D-glucan 4-alpha-D-glycosyltransferase (EC 2.4.1.25), encoded by KAJ8694795.1.
- UDP -> UDP-glucose in the cytosol. UDP-glucose:glycogen 4-alpha-D-glucosyltransferase (EC 2.4.1.11, 2.4.1.12, 2.4.1.168), encoded by KAJ8700104.1.
- 6-O-phosphonato-alpha-D-glucopyranose + UDP-glucose <-> UDP + Trehalose 6-phosphate in the cytosol. UDPglucose:D-glucose-6-phosphate 1-alpha-D-glucosyltransferase (EC 2.4.1.15), encoded by KAJ8690796.1.
- H2O -> D-Glucose in the cytosol. 1,3-beta-D-Glucan glucanohydrolase (EC 3.2.1.3, 3.2.1.39, 3.2.1.59), encoded by KAJ8689489.1 or KAJ8689665.1 or KAJ8689666.1 or KAJ8697083.1 or KAJ8697104.1 or KAJ8698523.1 or KAJ8700475.1 or KAJ8700476.1 or KAJ8702219.1.
- H2O -> Xylose in the cytosol. D-Xylose xylohydrolase (EC 3.2.1.37), encoded by KAJ8690031.1 or KAJ8703355.1.
- H2O -> Dextrin in the cytosol. 1,4-alpha-D-Glucan glucanohydrolase (EC 3.2.1.1), encoded by KAJ8699636.1 or KAJ8701160.1 or KAJ8701161.1 or KAJ8703371.1 or KAJ8703464.1.
- Starch + H2O -> Amylose + D-Glucose in the cytosol. Dextrin 6-alpha-D-glucanohydrolase (EC 3.2.1.33), encoded by KAJ8694795.1.
- Phosphate + Starch -> Glucose-1-phosphate + Amylose in the cytosol. 1,4-alpha-D-Glucan:orthophosphate alpha-D-glucosyltransferase (EC 2.4.1.1), encoded by KAJ8690782.1.
- H2O -> CELB in the cytosol. 1,4-(1,3-1,4)-beta-D-Glucan 4-glucanohydrolase (EC 3.2.1.4, 3.2.1.91), encoded by KAJ8692616.1 or KAJ8693848.1 or KAJ8694694.1 or KAJ8694700.1 or KAJ8694701.1 or KAJ8694706.1 or KAJ8694708.1 or KAJ8695405.1 or KAJ8695677.1 or KAJ8696053.1 or KAJ8696054.1 or KAJ8696055.1 or KAJ8697015.1 or KAJ8697580.1 or KAJ8697581.1 or KAJ8697774.1 or KAJ8697828.1 or KAJ8697841.1 or KAJ8697869.1 or KAJ8698155.1 or KAJ8698424.1 or KAJ8698427.1 or KAJ8698463.1 or KAJ8700060.1 or KAJ8700890.1 or KAJ8701843.1 or KAJ8701844.1 or KAJ8701867.1 or KAJ8703375.1.
- CELB + H2O <-> 2 beta-D-Glucose in the cytosol. cellobiose glucohydrolase (EC 3.2.1.21), encoded by KAJ8688778.1 or KAJ8690707.1 or KAJ8690708.1 or KAJ8690892.1 or KAJ8693335.1 or KAJ8693472.1 or KAJ8697292.1 or KAJ8697509.1 or KAJ8698579.1 or KAJ8698580.1 or KAJ8699058.1 or KAJ8699131.1 or KAJ8699666.1 or KAJ8701148.1 or KAJ8701149.1 or KAJ8702868.1 or KAJ8703539.1.
- beta-Cellobiose + H2O <-> 2 beta-D-Glucose in the cytosol. cellobiose glucohydrolase (EC 3.2.1.21), encoded by KAJ8688778.1 or KAJ8690707.1 or KAJ8690708.1 or KAJ8690892.1 or KAJ8693335.1 or KAJ8693472.1 or KAJ8697292.1 or KAJ8697509.1 or KAJ8698579.1 or KAJ8698580.1 or KAJ8699058.1 or KAJ8699131.1 or KAJ8699666.1 or KAJ8701148.1 or KAJ8701149.1 or KAJ8702868.1 or KAJ8703539.1.
- H2O -> beta-D-Glucose in the cytosol. 1,4-beta-D-Glucan glucohydrolase (EC 3.2.1.21, 3.2.1.3), encoded by KAJ8688778.1 or KAJ8690707.1 or KAJ8690708.1 or KAJ8690892.1 or KAJ8693335.1 or KAJ8693472.1 or KAJ8697292.1 or KAJ8697509.1 or KAJ8698579.1 or KAJ8698580.1 or KAJ8699058.1 or KAJ8699131.1 or KAJ8699666.1 or KAJ8701148.1 or KAJ8701149.1 or KAJ8702868.1 or KAJ8703539.1.
- D-Glucoside + H2O -> ROH + D-Glucose in the cytosol. D-Glucoside glucohydrolase (EC 3.2.1.21), encoded by KAJ8688778.1 or KAJ8690707.1 or KAJ8690708.1 or KAJ8690892.1 or KAJ8693335.1 or KAJ8693472.1 or KAJ8697292.1 or KAJ8697509.1 or KAJ8698579.1 or KAJ8698580.1 or KAJ8699058.1 or KAJ8699131.1 or KAJ8699666.1 or KAJ8701148.1 or KAJ8701149.1 or KAJ8702868.1 or KAJ8703539.1.
- H2O -> alpha-D-Xylose in the cytosol. D-xylose xylohydrolase (EC 3.2.1.37), encoded by KAJ8690031.1 or KAJ8703355.1.
- H2O -> beta-D-Xylose in the cytosol. D-xylose xylohydrolase (EC 3.2.1.37), encoded by KAJ8690031.1 or KAJ8703355.1.
- H2O -> ALPHA-D-GLUCOSE in the cytosol. 1,4-alpha-D-Glucan glucohydrolase (EC 3.2.1.3, 3.2.1.58, 3.2.1.59), encoded by KAJ8689489.1 or KAJ8689665.1 or KAJ8689666.1 or KAJ8691712.1 or KAJ8697083.1 or KAJ8697104.1 or KAJ8699449.1 or KAJ8700366.1 or KAJ8700475.1 or KAJ8700476.1 or KAJ8701216.1 or KAJ8702172.1 or KAJ8702219.1.
- H2O -> alpha-Cellobiose in the cytosol. 1,4-(1,3;1,4)-beta-D-Glucan 4-glucanohydrolase (EC 3.2.1.4), encoded by KAJ8692616.1 or KAJ8694700.1 or KAJ8697015.1 or KAJ8698155.1 or KAJ8701844.1 or KAJ8701867.1.
- H2O -> beta-Cellobiose in the cytosol. 1,4-(1,3;1,4)-beta-D-Glucan 4-glucanohydrolase (EC 3.2.1.4), encoded by KAJ8692616.1 or KAJ8694700.1 or KAJ8697015.1 or KAJ8698155.1 or KAJ8701844.1 or KAJ8701867.1.
- -> H2O in the cytosol. 2,6-beta-D-Fructan fructanohydrolase (EC 3.2.1.1, 3.2.1.65), encoded by KAJ8699636.1 or KAJ8701160.1 or KAJ8701161.1 or KAJ8703371.1 or KAJ8703464.1.
- Ni2+ + CARBON-MONOXIDE-DEHYDROGENASE-APO-FORM -> Holo-CO-dehydrogenases in the cytosol. Amylomaltase (maltopentaose) (EC 1.11.1.13, 1.16.3.-, 2.4.1.25), encoded by KAJ8694795.1 or KAJ8699131.1 or KAJ8703301.1.
- maltose-6-phosphate + H2O -> Phosphate + Maltose in the cytosol. maltose 6'-phosphate phosphohydrolase (EC 1.11.1.13, 1.16.3.-, 2.4.1.25), encoded by KAJ8694795.1 or KAJ8699131.1 or KAJ8703301.1.

Genes: KAJ8688778.1, KAJ8690707.1, KAJ8690708.1, KAJ8690892.1, KAJ8693335.1, KAJ8693472.1, KAJ8697292.1, KAJ8697509.1, KAJ8698579.1, KAJ8698580.1, KAJ8699058.1, KAJ8699131.1, KAJ8699666.1, KAJ8701148.1, KAJ8701149.1, KAJ8702868.1, KAJ8703539.1, KAJ8703301.1, KAJ8701505.1, KAJ8700104.1, KAJ8689489.1, KAJ8689665.1, KAJ8689666.1, KAJ8697083.1, KAJ8697104.1, KAJ8698523.1, KAJ8700475.1, KAJ8700476.1, KAJ8702219.1, KAJ8690031.1, KAJ8703355.1, KAJ8699636.1, KAJ8701160.1, KAJ8701161.1, KAJ8703371.1, KAJ8703464.1, KAJ8694795.1, KAJ8690782.1, KAJ8692616.1, KAJ8693848.1, KAJ8694694.1, KAJ8694700.1, KAJ8694701.1, KAJ8694706.1, KAJ8694708.1, KAJ8695405.1, KAJ8695677.1, KAJ8696053.1, KAJ8696054.1, KAJ8696055.1, KAJ8697015.1, KAJ8697580.1, KAJ8697581.1, KAJ8697774.1, KAJ8697828.1, KAJ8697841.1, KAJ8697869.1, KAJ8698155.1, KAJ8698424.1, KAJ8698427.1, KAJ8698463.1, KAJ8700060.1, KAJ8700890.1, KAJ8701843.1, KAJ8701844.1, KAJ8701867.1, KAJ8703375.1, KAJ8691712.1, KAJ8699449.1, KAJ8700366.1, KAJ8701216.1, KAJ8702172.1, KAJ8690796.1